Cardiolipin Biosynthesis CL(15:0/a-15:0/a-17:0/22:0) (SMP0222477)

Organism: Homo sapiens
Category: Metabolite Pathway / Metabolic

Description
Cardiolipin (CL) is an important component of the inner mitochondrial membrane where it constitutes about 20% of the total lipid composition. It is essential for the optimal function of numerous enzymes that are involved in mitochondrial energy metabolism (Wikipedia). Cardiolipin biosynthesis occurs mainly in the mitochondria, but there also exists an alternative synthesis route for CDP-diacylglycerol that takes place in the endoplasmic reticulum. This second route may supplement this pathway. All membrane-localized enzymes are coloured dark green in the image. First, dihydroxyacetone phosphate (or glycerone phosphate) from glycolysis is used by the cytosolic enzyme glycerol-3-phosphate dehydrogenase [NAD(+)] to synthesize sn-glycerol 3-phosphate. Second, the mitochondrial outer membrane enzyme glycerol-3-phosphate acyltransferase esterifies an acyl-group to the sn-1 position of sn-glycerol 3-phosphate to form 1-acyl-sn-glycerol 3-phosphate (lysophosphatidic acid or LPA). Third, the enzyme 1-acyl-sn-glycerol-3-phosphate acyltransferase converts LPA into phosphatidic acid (PA or 1,2-diacyl-sn-glycerol 3-phosphate) by esterifying an acyl-group to the sn-2 position of the glycerol backbone. PA is then transferred to the inner mitochondrial membrane to continue cardiolipin synthesis. Fourth, magnesium-dependent phosphatidate cytidylyltransferase catalyzes the conversion of PA into CDP-diacylglycerol. Fifth, CDP-diacylglycerol--glycerol-3-phosphate 3-phosphatidyltransferase synthesizes phosphatidylglycerophosphate (PGP). Sixth, phosphatidylglycerophosphatase and protein-tyrosine phosphatase dephosphorylates PGP to form phosphatidylglycerol (PG). Last, cardiolipin synthase catalyzes the synthesis of cardiolipin by transferring a phosphatidyl group from a second CDP-diacylglycerol to PG. It requires a divalent metal cation cofactor.

Reactions among these elements
1. Dihydroxyacetone phosphate + NADH => Glycerol 3-phosphate + NAD; enzyme: Glycerol-3-phosphate dehydrogenase [NAD(+)], cytoplasmic (GPD1)
2. CDP-DG(15:0/15:0) + Glycerol 3-phosphate => PGP(15:0/15:0) + Cytidine monophosphate; enzyme: CDP-diacylglycerol--glycerol-3-phosphate 3-phosphatidyltransferase, mitochondrial

Proteins
Glycerol-3-phosphate dehydrogenase [NAD(+)], cytoplasmic (GPD1, P21695); 1-Acyl-sn-glycerol-3-phosphate acyltransferase epsilon (AGPAT5, Q9NUQ2); Phosphatidate cytidylyltransferase 2 (CDS2, O95674); CDP-diacylglycerol--glycerol-3-phosphate 3-phosphatidyltransferase, mitochondrial (PGS1, Q32NB8); Phosphatidylglycerophosphatase and protein-tyrosine phosphatase 1 (PTPMT1, Q8WUK0); Cardiolipin synthase (CRLS1, Q9UJA2); Glycerol-3-phosphate acyltransferase

Genes in the diagram
GPAM

Metabolites
CDP-DG(15:0/15:0); Coenzyme A; Cytidine monophosphate; Cytidine triphosphate; Dihydroxyacetone phosphate; Glycerol 3-phosphate; Hydrogen Ion; LysoPA(15:0/0:0); NAD; NADH; Oleoyl-CoA; PA(15:0/15:0); PG(16:0/16:0); PGP(15:0/15:0); Phosphate; Pyrophosphate; Tetradecanoyl-CoA ; Water

References
PMID 16678169, PMID 21173190, PMID 22409430, PMID 18238778, PMID 16460752, PMID 24549054, PMID 7772607, PMID 14702039, PMID 17974005